Transport, solvent extrusion in an organism or community that the file does not name
Subsystem of universe_gramneg (cdanielmachado/carveme), a genome-scale metabolic model of an organism or community that the file does not name. It holds 19 reactions.
The model file names no subsystems; reactions are grouped by the subsystem or pathway that their identifiers have in BiGG, VMH, KEGG or MetaCyc, so a group may be only a fragment of its pathway.

1. Ampicilin  transport out via proton antiport TtgABC system  cytoplasmexternal (APCt5)
   Ampicillin [cytosol] + H+ [periplasm] => Ampicillin [extracellular space] + H+ [cytosol]

2. Ampicilin  transport out via proton antiport TtgABC system  periplasmexternal (APCt6)
   Ampicillin [periplasm] + H+ [periplasm] => Ampicillin [extracellular space] + H+ [cytosol]

3. Chloramphenicol extrusion (CMt2ex)
   Chloramphenicol [cytosol] + H+ [periplasm] => Chloramphenicol [extracellular space] + H+ [cytosol]

4. Chloramphenicol extrusion via ABC system (CMtexabc)
   ATP [cytosol] + Chloramphenicol [cytosol] + H2O [cytosol] => ADP [cytosol] + Chloramphenicol [extracellular space] + H+ [cytosol] + Phosphate [cytosol]

5. Formaldehyde extrusion pump (FALDep)
   Formaldehyde [cytosol] + H+ [periplasm] => Formaldehyde [extracellular space] + H+ [cytosol]

6. Formaldehyde extrusion  pp (FALDtpp2)
   Formaldehyde [cytosol] + H+ [periplasm] => Formaldehyde [periplasm] + H+ [cytosol]

7. Indole 3 acetic acid export  periplasm (IND3ACtpp)
   H+ [periplasm] + Indole 3 acetate [cytosol] => H+ [cytosol] + Indole 3 acetate [periplasm]

8. Indole transport out via proton antiport  cytosolexternal (INDOLEt5)
   H+ [periplasm] + Indole [cytosol] => H+ [cytosol] + Indole [extracellular space]

9. Indole transport out via proton antiport  periplasmexternal (INDOLEt6)
   H+ [periplasm] + Indole [periplasm] => H+ [cytosol] + Indole [extracellular space]

10. M xylene  transport out via proton antiport  cytosolexternal (MXYLt5)
   H+ [periplasm] + M-Xylene [cytosol] => H+ [cytosol] + M-Xylene [extracellular space]

11. M xylene transport out via proton antiport  periplasmexternal (MXYLt6)
   H+ [periplasm] + M-Xylene [periplasm] => H+ [cytosol] + M-Xylene [extracellular space]

12. Phenylethanol extrusiont via ABC system (PEALtabc)
   ATP [cytosol] + H2O [cytosol] + Phenylethyl alcohol [cytosol] => ADP [cytosol] + H+ [cytosol] + Phenylethyl alcohol [extracellular space] + Phosphate [cytosol]

13. P xylene  transport out via proton antiport  cytosolexternal (PXYLt5)
   H+ [periplasm] + P-methyltoluene [cytosol] => H+ [cytosol] + P-methyltoluene [extracellular space]

14. P xylene transport out via proton antiport  periplasmexternal (PXYLt6)
   H+ [periplasm] + P-methyltoluene [periplasm] => H+ [cytosol] + P-methyltoluene [extracellular space]

15. Toluene  transport out via proton antiport  cytosolexternal (TOLt5)
   H+ [periplasm] + Toluene [cytosol] => H+ [cytosol] + Toluene [extracellular space]

16. Toluene  transport out via proton antiport  cytosolperiplasm (TOLt7)
   H+ [periplasm] + Toluene [cytosol] => H+ [cytosol] + Toluene [periplasm]

17. Toluene transport out via proton antiport  periplasmexternal (TOLt6)
   H+ [periplasm] + Toluene [periplasm] => H+ [cytosol] + Toluene [extracellular space]

18. Tetracycline transport via TtgABC  system (TTRCYCt5)
   H+ [periplasm] + Tetracycline [cytosol] => H+ [cytosol] + Tetracycline [extracellular space]

19. Tetracycline Efflux  MSF (TTRCYCt7pp)
   H+ [periplasm] + Tetracycline [cytosol] => H+ [cytosol] + Tetracycline [periplasm]